Glutathione metabolism in Homo sapiens
Subsystem of Empty model structure (CompBtBs/DenoisingFBA), a genome-scale metabolic model of Homo sapiens. It holds 4 reactions and 7 genes.
The model file names no subsystems; reactions are grouped by the subsystem or pathway that their identifiers have in BiGG, VMH, KEGG or MetaCyc, so a group may be only a fragment of its pathway.

1. GPcit (GTHPi), EC 1.11.1.9
   2 GSHc + H2O2c -> GSSGc + 2 H2Oc  (cytosol)
   Genes: PRDX1 or GPX4 or PRDX2 or GPX2 or GPX1

2. cGSRnadh (GDR), EC 1.8.1.7
   GSSGc + Hc + NADHc -> 2 GSHc + NADc  (cytosol)
   Genes: GSR

3. GPmit (GTHPm), EC 1.11.1.9
   2 GSHm + H2O2m -> GSSGm + 2 H2Om  (mitochondrium)
   Genes: PRDX3 or GPX4 or GPX1

4. mGSRnadh (GDRm), EC 1.8.1.7
   GSSGm + Hm + NADHm -> 2 GSHm + NADm  (mitochondrium)
   Genes: GSR

Genes: PRDX1, GPX4, PRDX2, GPX2, GPX1, PRDX3, GSR